One subsystem of AGORA2 Escherichia coli KTE16, a genome-scale metabolic model of Escherichia coli KTE16, version 2.01: 8 reactions and 18 genes.

reaction | equation | compartment | EC | gene rule | PMID
N-acetylglutamate synthase | Acetyl-CoA + L-glutamate → N-acetyl-L-glutamate(2-) + CoA + H+ | cytosol | 2.3.1.1 | 1169335.3.3826_1.peg | -
Acetylornithine deacetylase, reversible | N(2)-acetyl-L-ornithine + H2O ⇌ Acetate + Ornithine | cytosol | 3.5.1.14, 3.5.1.16 | 1169335.3.2472_10.peg or 1169335.3.3633_14.peg or 1169335.3.4501_8.peg | -
Glycine Amidinotransferase, Cytosolic | L-arginine + Glycine ⇌ guanidinoacetic acid + Ornithine | cytosol | 2.1.4.1 | WCY_RS08260 or WCY_RS21015 or WCY_RS23620 or WCY_RS16615 | -
ornithine carbamoyltransferase | Carbamoyl phosphate + Ornithine ⇌ L-citrulline + H+ + phosphate | cytosol | 2.1.3.3 | 1169335.3.437_21.peg or 1169335.3.442_21.peg | -
Ornithine Decarboxylase | H+ + Ornithine → CO2 + Putrescine | cytosol | 4.1.1.17 | (WP_001362902.1 or WCY_RS17440 or WP_000839787.1 or WCY_RS05345) or (WP_001120720.1 or WCY_RS05885) | -
Spermidine Synthase | S-Adenosylmethioninamine + Putrescine → 5-Methylthioadenosine + H+ + Spermidine | cytosol | 2.5.1.16 | WCY_RS20450 | -
N-acetyl-g-glutamyl-phosphate reductase | 2-acetamido-5-oxopentanoate + NADP+ + phosphate ⇌ N-acetyl-L-gamma-glutamyl phosphate(3-) + H+ + NADPH | cytosol | 1.2.1.38 | 1169335.3.112_5.peg | -
L-Glutamate 5-Semialdehyde Dehydratase (Spontaneous) | L-Glutamate 5-semialdehyde → 1-Pyrroline-5-carboxylate + H2O + H+ | cytosol | - | - | -

Genes: 1169335.3.3826_1.peg, 1169335.3.2472_10.peg, 1169335.3.3633_14.peg, 1169335.3.4501_8.peg, 1169335.3.112_5.peg, WCY_RS08260, WCY_RS21015, WCY_RS23620, WCY_RS16615, 1169335.3.437_21.peg, 1169335.3.442_21.peg, WP_001362902.1, WCY_RS17440, WP_000839787.1, WCY_RS05345, WP_001120720.1, WCY_RS05885, WCY_RS20450

Subsystem: Urea cycle